One subsystem of Achromobacter xylosoxidans GCA_027922385.1 (cristalzucsd/Achromobacter_xylosoxidans), a genome-scale metabolic model of Achromobacter xylosoxidans: 14 reactions and 11 genes.
The model file names no subsystems; reactions are grouped by the subsystem or pathway that their identifiers have in BiGG, VMH, KEGG or MetaCyc, so a group may be only a fragment of its pathway.

1. Murein polymerizing transglycosylase
   2 Undecaprenyl-diphospho-N-acetylmuramoyl-(N-acetylglucosamine)-L-ala-D-glu-meso-2,6-diaminopimeloyl-D-ala-D-ala [cytoplasm] -> 2 H+ [cytoplasm] + Two linked disacharide pentapeptide murein units (uncrosslinked, middle of chain) [periplasm] + 2 Undecaprenyl diphosphate [cytoplasm]
   Genes: (G_GLK96316__46__1 [GLK96316.1] and G_GLK98102__46__1 [GLK98102.1]) or (G_GLK94290__46__1 [GLK94290.1] and G_GLK96316__46__1 [GLK96316.1]) or (G_GLK92858__46__1 [GLK92858.1] and G_GLK96316__46__1 [GLK96316.1]) or (G_GLK94419__46__1 [GLK94419.1] and G_GLK96316__46__1 [GLK96316.1])

2. Murein polymerizing transglycosylase 2 (three linked units)
   Two linked disacharide pentapeptide murein units (uncrosslinked, middle of chain) [periplasm] + Undecaprenyl-diphospho-N-acetylmuramoyl-(N-acetylglucosamine)-L-ala-D-glu-meso-2,6-diaminopimeloyl-D-ala-D-ala [cytoplasm] -> H+ [cytoplasm] + Undecaprenyl diphosphate [cytoplasm] + Three linked disacharide pentapeptide murein units (uncrosslinked, middle of chain) [periplasm]
   Genes: (G_GLK96316__46__1 [GLK96316.1] and G_GLK98102__46__1 [GLK98102.1]) or (G_GLK94290__46__1 [GLK94290.1] and G_GLK96316__46__1 [GLK96316.1]) or (G_GLK92858__46__1 [GLK92858.1] and G_GLK96316__46__1 [GLK96316.1]) or (G_GLK94419__46__1 [GLK94419.1] and G_GLK96316__46__1 [GLK96316.1])

3. Murein crosslinking transpeptidase 1A:(A2pm->D-ala) (periplasm)
   Three linked disacharide pentapeptide murein units (uncrosslinked, middle of chain) -> Three disacharide linked murein units (pentapeptide crosslinked tetrapeptide (A2pm->D-ala) tetrapeptide corsslinked tetrapeptide (A2pm->D-ala)) (middle of chain) + 2 D-Alanine  (periplasm)
   Genes: (G_GLK94600__46__1 [GLK94600.1] and G_GLK96312__46__1 [GLK96312.1] and G_GLK94290__46__1 [GLK94290.1]) or (G_GLK94600__46__1 [GLK94600.1] and G_GLK96312__46__1 [GLK96312.1] and G_GLK94419__46__1 [GLK94419.1])

4. Murein D,D-carboxypeptidase (murein5px4px4p) (periplasm), EC 3.4.16.4
   H2O + Three disacharide linked murein units (pentapeptide crosslinked tetrapeptide (A2pm->D-ala) tetrapeptide corsslinked tetrapeptide (A2pm->D-ala)) (middle of chain) -> D-Alanine + Three disacharide linked murein units (tetrapeptide crosslinked tetrapeptide (A2pm->D-ala) & tetrapeptide corsslinked tetrapeptide (A2pm->D-ala)) (middle of chain)  (periplasm)
   Genes: G_GLK92286__46__1 [GLK92286.1] or G_GLK96287__46__1 [GLK96287.1] or G_GLK96287__46__1 [GLK96287.1] or G_GLK94600__46__1 [GLK94600.1] or G_GLK94488__46__1 [GLK94488.1]

5. Murein D,D-carboxypeptidase (murein5p5p) (periplasm), EC 3.4.16.4
   Two linked disacharide pentapeptide murein units (uncrosslinked, middle of chain) + H2O -> Two linked disacharide pentapeptide and tetrapeptide murein units (uncrosslinked, middle of chain) + D-Alanine  (periplasm)
   Genes: G_GLK92286__46__1 [GLK92286.1] or G_GLK96287__46__1 [GLK96287.1] or G_GLK96287__46__1 [GLK96287.1] or G_GLK94600__46__1 [GLK94600.1] or G_GLK94488__46__1 [GLK94488.1]

6. Murein D,D-carboxypeptidase (murein5p4p) (periplasm), EC 3.4.16.4
   H2O + Two linked disacharide pentapeptide and tetrapeptide murein units (uncrosslinked, middle of chain) -> Two linked disacharide tetrapeptide murein units (uncrosslinked, middle of chain) + D-Alanine  (periplasm)
   Genes: G_GLK92286__46__1 [GLK92286.1] or G_GLK96287__46__1 [GLK96287.1] or G_GLK96287__46__1 [GLK96287.1] or G_GLK94600__46__1 [GLK94600.1] or G_GLK94488__46__1 [GLK94488.1]

7. Murein L,D-carboxypeptidase (murein4p4p) (periplasm), EC 3.4.17.13
   H2O + Two linked disacharide tetrapeptide murein units (uncrosslinked, middle of chain) -> D-Alanine + Two linked disacharide tetrapeptide and tripeptide murein units (uncrosslinked, middle of chain)  (periplasm)
   Genes: G_GLK93346__46__1 [GLK93346.1]

8. Murein L,D-carboxypeptidase (murein4p3p) (periplasm), EC 3.4.17.13
   H2O + Two linked disacharide tetrapeptide and tripeptide murein units (uncrosslinked, middle of chain) -> Two linked disacharide tripeptide murein units (uncrosslinked, middle of chain) + D-Alanine  (periplasm)
   Genes: G_GLK93346__46__1 [GLK93346.1]

9. Murein L,D-carboxypeptidase (murein5p5p) (periplasm), EC 3.4.17.13
   Two linked disacharide pentapeptide murein units (uncrosslinked, middle of chain) + H2O -> D-Alanyl-D-alanine + Two linked disacharide pentapeptide and tripeptide murein units (uncrosslinked, middle of chain)  (periplasm)
   Genes: G_GLK93346__46__1 [GLK93346.1]

10. Murein D,D-carboxypeptidase (murein5p3p) (periplasm), EC 3.4.16.4
   H2O + Two linked disacharide pentapeptide and tripeptide murein units (uncrosslinked, middle of chain) -> D-Alanine + Two linked disacharide tetrapeptide and tripeptide murein units (uncrosslinked, middle of chain)  (periplasm)
   Genes: G_GLK92286__46__1 [GLK92286.1] or G_GLK96287__46__1 [GLK96287.1] or G_GLK96287__46__1 [GLK96287.1] or G_GLK94600__46__1 [GLK94600.1] or G_GLK94488__46__1 [GLK94488.1]

11. Murein crosslinking transpeptidase 1A:(A2pm->D-ala) (periplasm)
   Two linked disacharide pentapeptide murein units (uncrosslinked, middle of chain) -> Two disacharide linked murein units, pentapeptide crosslinked tetrapeptide (A2pm->D-ala) (middle of chain) + D-Alanine  (periplasm)
   Genes: (G_GLK94600__46__1 [GLK94600.1] and G_GLK96312__46__1 [GLK96312.1] and G_GLK94290__46__1 [GLK94290.1]) or (G_GLK94600__46__1 [GLK94600.1] and G_GLK96312__46__1 [GLK96312.1] and G_GLK94419__46__1 [GLK94419.1])

12. Murein D,D-carboxypeptidase (murein5px4p) (periplasm), EC 3.4.16.4
   H2O + Two disacharide linked murein units, pentapeptide crosslinked tetrapeptide (A2pm->D-ala) (middle of chain) -> Two disacharide linked murein units, tetrapeptide corsslinked tetrapeptide (A2pm->D-ala) (middle of chain) + D-Alanine  (periplasm)
   Genes: G_GLK92286__46__1 [GLK92286.1] or G_GLK94488__46__1 [GLK94488.1] or G_GLK96287__46__1 [GLK96287.1] or G_GLK92286__46__1 [GLK92286.1] or G_GLK94488__46__1 [GLK94488.1] or G_GLK92286__46__1 [GLK92286.1] or G_GLK94488__46__1 [GLK94488.1]

13. Murein L,D-carboxypeptidase (murein5px4p) (periplasm), EC 3.4.17.13
   H2O + Two disacharide linked murein units, pentapeptide crosslinked tetrapeptide (A2pm->D-ala) (middle of chain) -> Two disacharide linked murein units, tripeptide crosslinked tetrapeptide (A2pm->D-ala) (middle of chain) + D-Alanyl-D-alanine  (periplasm)
   Genes: G_GLK93346__46__1 [GLK93346.1]

14. Murein L,D-carboxypeptidase (murein5px3p) (periplasm), EC 3.4.17.13
   H2O + Two disacharide linked murein units, pentapeptide corsslinked tripeptide (A2pm->A2pm) (middle of chain) -> D-Alanyl-D-alanine + Two disacharide linked murein units, tripeptide crosslinked tripeptide (A2pm->A2pm) (middle of chain)  (periplasm)
   Genes: G_GLK93346__46__1 [GLK93346.1]

Genes: G_GLK92286__46__1, G_GLK94488__46__1, G_GLK96287__46__1, G_GLK96316__46__1, G_GLK98102__46__1, G_GLK94290__46__1, G_GLK92858__46__1, G_GLK94419__46__1, G_GLK94600__46__1, G_GLK93346__46__1, G_GLK96312__46__1

Subsystem: Murein Biosynthesis